One subsystem of output_orthofinder_from_UTI89 (PaulineGHG/aucomana), a genome-scale metabolic model of an organism or community that the file does not name: 3 reactions and 5 genes.

1. 4-deoxy-L-threo-5-hexosulose-uronate ketol-isomerase
   5-dehydro-4-deoxy-D-glucuronate ⇌ 3-deoxy-D-glycero-2,5-hexodiulosonate  (cytosol)
   Genes: ECIAI1_2953

2. hypothetical sugar kinase YdjH
   2-dehydro-3-deoxy-D-gluconate + ATP → H+ + 2-dehydro-3-deoxy-D-gluconate 6-phosphate + ADP  (cytosol)
   Genes: (ECIAI1_1835) or (ECIAI1_3677)

3. 2-keto-3-deoxygluconate 6-phosphate aldolase
   2-dehydro-3-deoxy-D-gluconate 6-phosphate → pyruvate + D-glyceraldehyde 3-phosphate  (cytosol)
   Genes: (ECIAI1_1923) or (ECIAI1_3871)

Genes: ECIAI1_2953, ECIAI1_1835, ECIAI1_3677, ECIAI1_1923, ECIAI1_3871

Subsystem: 4-deoxy-L-threo-hex-4-enopyranuronate degradation